Galactoglycerolipid metabolism in Synechococcus elongatus PCC 7942 = FACHB-805
Subsystem of syneco_glucose_bofdat (SBGlab/GEM-Synechococcus-elongatus-PCC-7942-iMS837), a genome-scale metabolic model of Synechococcus elongatus PCC 7942 = FACHB-805. It holds 14 reactions and 4 genes.
The model file names no subsystems; reactions are grouped by the subsystem or pathway that their identifiers have in BiGG, VMH, KEGG or MetaCyc, so a group may be only a fragment of its pathway.

reaction | equation | compartment | EC | gene rule | PMID
Stearoyl ACP delta-9 desaturase | H+ + NADPH + Oxygen + Octadecanoyl-[acyl-carrier protein] <=> 2 H2O + NADP+ + Oleoyl-[acyl-carrier protein] | cytosol | - | Synpcc7942_2561 | -
Palmitoyl ACP delta-9 desaturase | H+ + NADPH + Oxygen + (9Z)-Hexadecanoyl-[acp] <=> 2 H2O + Hexadecenoyl-[acyl-carrier protein] + NADP+ | cytosol | - | Synpcc7942_2561 | -
Monoglucosyldiacylglycerol synthase(16:1(9Z)/16:0) | 1,2-Diacyl-sn-glycerol(16:1(9Z)/16:0) + UDP-glucose => 1,2-Diacyl-3-O-(beta-D-glucopyranosyl)-sn-glycerol(16:1(9Z)/16:0) + H+ + UDP | cytosol | - | Synpcc7942_1083 | -
Monoglucosyldiacylglycerol epimerase(16:1(9Z)/16:0) | 1,2-Diacyl-3-O-(beta-D-glucopyranosyl)-sn-glycerol(16:1(9Z)/16:0) => 1,2-Diacyl-3-O-galactosyl-sn-glycerol(16:1(9Z)/16:0) | cytosol | - | Synpcc7942_0861 | -
UDP-galactose-dependent DGDG synthase(16:1(9Z)/16:0) | 1,2-Diacyl-3-O-galactosyl-sn-glycerol(16:1(9Z)/16:0) + UDP-D-galactose => Digalactosyl-diacylglycerol(16:1(9Z)/16:0) + H+ + UDP | cytosol | - | Synpcc7942_0986 | -
Monoglucosyldiacylglycerol synthase(16:1(9Z)/16:1(9Z)) | 1,2-Diacyl-sn-glycerol(16:1(9Z)/16:1(9Z)) + UDP-glucose => 1,2-Diacyl-3-O-(beta-D-glucopyranosyl)-sn-glycerol(16:1(9Z)/16:1(9Z)) + H+ + UDP | cytosol | - | Synpcc7942_1083 | -
Monoglucosyldiacylglycerol epimerase(16:1(9Z)/16:1(9Z)) | 1,2-Diacyl-3-O-(beta-D-glucopyranosyl)-sn-glycerol(16:1(9Z)/16:1(9Z)) => 1,2-Diacyl-3-O-galactosyl-sn-glycerol(16:1(9Z)/16:1(9Z)) | cytosol | - | Synpcc7942_0861 | -
UDP-galactose-dependent DGDG synthase(16:1(9Z)/16:1(9Z)) | 1,2-Diacyl-3-O-galactosyl-sn-glycerol(16:1(9Z)/16:1(9Z)) + UDP-D-galactose => Digalactosyl-diacylglycerol(16:1(9Z)/16:1(9Z)) + H+ + UDP | cytosol | - | Synpcc7942_0986 | -
Monoglucosyldiacylglycerol synthase(18:1(9Z)/16:1(9Z)) | 1,2-Diacyl-sn-glycerol(18:1(9Z)/16:1(9Z)) + UDP-glucose => 1,2-Diacyl-3-O-(beta-D-glucopyranosyl)-sn-glycerol(18:1(9Z)/16:1(9Z)) + H+ + UDP | cytosol | - | Synpcc7942_1083 | -
Monoglucosyldiacylglycerol epimerase(18:1(9Z)/16:1(9Z)) | 1,2-Diacyl-3-O-(beta-D-glucopyranosyl)-sn-glycerol(18:1(9Z)/16:1(9Z)) => 1,2-Diacyl-3-O-galactosyl-sn-glycerol(18:1(9Z)/16:1(9Z)) | cytosol | - | Synpcc7942_0861 | -
UDP-galactose-dependent DGDG synthase(18:1(9Z)/16:1(9Z)) | 1,2-Diacyl-3-O-galactosyl-sn-glycerol(18:1(9Z)/16:1(9Z)) + UDP-D-galactose => Digalactosyl-diacylglycerol(18:1(9Z)/16:1(9Z)) + H+ + UDP | cytosol | - | Synpcc7942_0986 | -
Monoglucosyldiacylglycerol synthase(18:1(9Z)/16:0) | 1,2-Diacyl-sn-glycerol(18:1(9Z)/16:0) + UDP-glucose => 1,2-Diacyl-3-O-(beta-D-glucopyranosyl)-sn-glycerol(18:1(9Z)/16:0) + H+ + UDP | cytosol | - | Synpcc7942_1083 | -
Monoglucosyldiacylglycerol epimerase(18:1(9Z)/16:0) | 1,2-Diacyl-3-O-(beta-D-glucopyranosyl)-sn-glycerol(18:1(9Z)/16:0) => 1,2-Diacyl-3-O-galactosyl-sn-glycerol(18:1(9Z)/16:0) | cytosol | - | Synpcc7942_0861 | -
UDP-galactose-dependent DGDG synthase(18:1(9Z)/16:0) | 1,2-Diacyl-3-O-galactosyl-sn-glycerol(18:1(9Z)/16:0) + UDP-D-galactose => Digalactosyl-diacylglycerol(18:1(9Z)/16:0) + H+ + UDP | cytosol | - | Synpcc7942_0986 | -

Genes: Synpcc7942_2561, Synpcc7942_0986, Synpcc7942_1083, Synpcc7942_0861